Cardiolipin Biosynthesis CL(16:1(9Z)/18:0/18:2(9Z,12Z)/18:0) (SMP0069070, PW070083)

Organism: Mus musculus
Category: Metabolite Pathway / Metabolic
Propagated by homology from SMP0027621

Reactions
1. NADH + Dihydroxyacetone phosphate + Hydrogen Ion => NAD + Glycerol 3-phosphate; enzyme: Glycerol-3-phosphate dehydrogenase [NAD(+)], cytoplasmic (Gpd1)
2. Palmitoleyl-CoA + Glycerol 3-phosphate => Coenzyme A + LPA(16:1(9Z)/0:0); enzyme: Glycerol-3-phosphate acyltransferase 1, mitochondrial (Gpam)
3. Stearoyl-CoA + LPA(16:1(9Z)/0:0) => Coenzyme A + PA(16:1(9Z)/18:0); enzyme: 1-acyl-sn-glycerol-3-phosphate acyltransferase epsilon (Agpat5)
4. Transport: PA(16:1(9Z)/18:0) [Mitochondrial Outer Membrane] => PA(16:1(9Z)/18:0) [Mitochondrial Inner Membrane]
5. PA(16:1(9Z)/18:0) + Cytidine triphosphate => Pyrophosphate + CDP-DG(16:1(9Z)/18:0); enzyme: Phosphatidate cytidylyltransferase 2 (Cds2); EC 2.7.7.41
6. CDP-DG(16:1(9Z)/18:0) + Glycerol 3-phosphate => PGP(16:1(9Z)/18:0) + Cytidine monophosphate; enzyme: CDP-diacylglycerol--glycerol-3-phosphate 3-phosphatidyltransferase, mitochondrial (Pgs1); EC 2.7.8.5
7. PGP(16:1(9Z)/18:0) + Water => PG(16:1(9Z)/18:0) + Phosphate; enzyme: Phosphatidylglycerophosphatase and protein-tyrosine phosphatase 1 (Ptpmt1)
8. PG(16:1(9Z)/18:0) + CDP-DG(18:2(9Z,12Z)/18:0) => Cytidine monophosphate + CL(16:1(9Z)/18:0/18:2(9Z,12Z)/18:0); enzyme: Cardiolipin synthase (CMP-forming) (Crls1)

Linked pathways
Glycolysis via Dihydroxyacetone phosphate

Proteins
Glycerol-3-phosphate acyltransferase 1, mitochondrial (Gpam, Q61586); Phosphatidylglycerophosphatase and protein-tyrosine phosphatase 1 (Ptpmt1, Q66GT5); CDP-diacylglycerol--glycerol-3-phosphate 3-phosphatidyltransferase, mitochondrial (Pgs1, Q8BHF7); Phosphatidate cytidylyltransferase 2 (Cds2, Q99L43); 1-acyl-sn-glycerol-3-phosphate acyltransferase epsilon (Agpat5, Q9D1E8); Cardiolipin synthase (CMP-forming) (Crls1, Q80ZM8); Glycerol-3-phosphate dehydrogenase [NAD(+)], cytoplasmic (Gpd1, P13707)

Metabolites
CDP-DG(16:1(9Z)/18:0); CDP-DG(18:2(9Z,12Z)/18:0); CL(16:1(9Z)/18:0/18:2(9Z,12Z)/18:0); Coenzyme A; Cytidine monophosphate; Cytidine triphosphate; Dihydroxyacetone phosphate; Glycerol 3-phosphate; Hydrogen Ion; LPA(16:1(9Z)/0:0); NAD; NADH; PA(16:1(9Z)/18:0); PG(16:1(9Z)/18:0); PGP(16:1(9Z)/18:0); Palmitoleyl-CoA; Phosphate; Pyrophosphate; Stearoyl-CoA; Water

Description
Cardiolipin (CL) is an important component of the inner mitochondrial membrane where it constitutes about 20% of the total lipid composition. It is essential for the optimal function of numerous enzymes that are involved in mitochondrial energy metabolism (Wikipedia). Cardiolipin biosynthesis occurs mainly in the mitochondria, but there also exists an alternative synthesis route for CDP-diacylglycerol that takes place in the endoplasmic reticulum. This second route may supplement this pathway. All membrane-localized enzymes are coloured dark green in the image. First, dihydroxyacetone phosphate (or glycerone phosphate) from glycolysis is used by the cytosolic enzyme glycerol-3-phosphate dehydrogenase [NAD(+)] to synthesize sn-glycerol 3-phosphate. Second, the mitochondrial outer membrane enzyme glycerol-3-phosphate acyltransferase esterifies an acyl-group to the sn-1 position of sn-glycerol 3-phosphate to form 1-acyl-sn-glycerol 3-phosphate (lysophosphatidic acid or LPA). Third, the enzyme 1-acyl-sn-glycerol-3-phosphate acyltransferase converts LPA into phosphatidic acid (PA or 1,2-diacyl-sn-glycerol 3-phosphate) by esterifying an acyl-group to the sn-2 position of the glycerol backbone. PA is then transferred to the inner mitochondrial membrane to continue cardiolipin synthesis. Fourth, magnesium-dependent phosphatidate cytidylyltransferase catalyzes the conversion of PA into CDP-diacylglycerol. Fifth, CDP-diacylglycerol--glycerol-3-phosphate 3-phosphatidyltransferase synthesizes phosphatidylglycerophosphate (PGP). Sixth, phosphatidylglycerophosphatase and protein-tyrosine phosphatase dephosphorylates PGP to form phosphatidylglycerol (PG). Last, cardiolipin synthase catalyzes the synthesis of cardiolipin by transferring a phosphatidyl group from a second CDP-diacylglycerol to PG. It requires a divalent metal cation cofactor.

References
PMID 22409430